Pentose phosphate pathway - Chlamydia pecorum P787
KEGG pathway cpec00030
Organism: Chlamydia pecorum P787 (Prokaryotes > Bacteria > Chlamydiota > Chlamydia)
Derived from the reference map by orthology, which does not show that the pathway is active here.
Class: Metabolism > Carbohydrate metabolism

[Pentose phosphate pathway (Pentose phosphate cycle) (module M00004, complete in this genome)]
(1) beta-D-Glucose 6-phosphate => D-Glucono-1,5-lactone 6-phosphate. beta-D-Glucose 6-phosphate + NADP+ <=> D-Glucono-1,5-lactone 6-phosphate + NADPH + H+ (R02736, EC 1.1.1.363, 1.1.1.49). Catalysed by glucose-6-phosphate 1-dehydrogenase: zwf (CPE3_0526). Alternatively: beta-D-Glucose 6-phosphate + NAD+ <=> D-Glucono-1,5-lactone 6-phosphate + NADH + H+ (R10907, EC 1.1.1.363). Catalysed by glucose-6-phosphate 1-dehydrogenase: zwf.
(2) D-Glucono-1,5-lactone 6-phosphate => 6-Phospho-D-gluconate. D-Glucono-1,5-lactone 6-phosphate + H2O <=> 6-Phospho-D-gluconate (R02035, EC 3.1.1.31). Catalysed by 6-phosphogluconolactonase: pgl (CPE3_0525).
(3) 6-Phospho-D-gluconate => D-Ribulose 5-phosphate. 6-Phospho-D-gluconate + NADP+ <=> D-Ribulose 5-phosphate + CO2 + NADPH + H+ (R01528, EC 1.1.1.44). Catalysed by 6-phosphogluconate dehydrogenase: gnd (CPE3_0416). Alternatively: 6-Phospho-D-gluconate + NAD+ <=> D-Ribulose 5-phosphate + CO2 + NADH + H+ (R10221, EC 1.1.1.343). Catalysed by 6-phosphogluconate dehydrogenase: gnd.
(4) D-Ribulose 5-phosphate <=> D-Xylulose 5-phosphate (R01529, EC 5.1.3.1). Catalysed by ribulose-phosphate 3-epimerase: rpe (CPE3_0564).
(5) From the product of step 3: D-Ribulose 5-phosphate <=> D-Ribose 5-phosphate. D-Ribose 5-phosphate <=> D-Ribulose 5-phosphate (R01056, EC 5.3.1.6). Catalysed by ribose 5-phosphate isomerase A: rpiA (CPE3_0606).
(6) D-Ribose 5-phosphate + D-Xylulose 5-phosphate <=> Sedoheptulose 7-phosphate + D-Glyceraldehyde 3-phosphate. Sedoheptulose 7-phosphate + D-Glyceraldehyde 3-phosphate <=> D-Ribose 5-phosphate + D-Xylulose 5-phosphate (R01641, EC 2.2.1.1). Catalysed by transketolase: tkt (CPE3_0831).
(7) Sedoheptulose 7-phosphate + D-Glyceraldehyde 3-phosphate <=> D-Erythrose 4-phosphate + D-Fructose 6-phosphate (R08575, EC 2.2.1.2). Catalysed by transaldolase: tal (CPE3_0655).
(8) D-Erythrose 4-phosphate + D-Xylulose 5-phosphate <=> D-Fructose 6-phosphate + D-Glyceraldehyde 3-phosphate. D-Fructose 6-phosphate + D-Glyceraldehyde 3-phosphate <=> D-Erythrose 4-phosphate + D-Xylulose 5-phosphate (R01067, EC 2.2.1.1). Catalysed by transketolase: tkt.
(9) D-Fructose 6-phosphate <=> alpha-D-Glucose 6-phosphate. alpha-D-Glucose 6-phosphate <=> D-Fructose 6-phosphate (R13199, EC 5.3.1.9). Catalysed by glucose-6-phosphate isomerase: pgi (CPE3_0705).
(10) alpha-D-Glucose 6-phosphate <=> beta-D-Glucose 6-phosphate (R02739, EC 5.3.1.9). Catalysed by glucose-6-phosphate isomerase: pgi.

[Further reactions]
* D-Fructose 6-phosphate => D-Fructose 1,6-bisphosphate. ATP + D-Fructose 6-phosphate <=> ADP + D-Fructose 1,6-bisphosphate (R00756, EC 2.7.1.11). Catalysed by 6-phosphofructokinase 1: CPE3_0584.
* D-Fructose 1,6-bisphosphate <=> D-Glyceraldehyde 3-phosphate. D-Fructose 1,6-bisphosphate <=> Glycerone phosphate + D-Glyceraldehyde 3-phosphate (R01068, EC 4.1.2.13). Catalysed by fructose-bisphosphate aldolase, class I: CPE3_0484.
* D-Ribose 5-phosphate <=> 5-Phospho-alpha-D-ribose 1-diphosphate. ATP + D-Ribose 5-phosphate <=> AMP + 5-Phospho-alpha-D-ribose 1-diphosphate (R01049, EC 2.7.6.1). Catalysed by ribose-phosphate pyrophosphokinase: prsA (CPE3_0671).
* D-Fructose 6-phosphate <=> D-Fructose 1,6-bisphosphate. Diphosphate + D-Fructose 6-phosphate <=> Orthophosphate + D-Fructose 1,6-bisphosphate (R00764, EC 2.7.1.90). Catalysed by diphosphate-dependent phosphofructokinase: CPE3_0586.
* alpha-D-Glucose 6-phosphate <=> beta-D-Fructose 6-phosphate (R02740, EC 5.3.1.9). Catalysed by glucose-6-phosphate isomerase: pgi.

[Modules complete in this genome]
* Pentose phosphate pathway (Pentose phosphate cycle) (M00004)
* PRPP biosynthesis, ribose-5P => PRPP (M00005)
* Pentose phosphate pathway, oxidative phase, glucose-6P => ribulose-5P (M00006)
* Pentose phosphate pathway, non-oxidative phase, fructose-6P => ribose-5P (M00007)
